PlantCoreMetabolism v2.1.0 (corihart/Thesis_code): oxidativeethanoldegradationIII
Organism: an organism or community that the file does not name
5 reactions.

reaction | equation | compartment | EC | gene rule | PMID
RXN66-3:NIL | Acetaldehyde + NAD + H2O -> Acetate + NADH + 2 H+ | mitochondrion | 1.2.1.3 | - | -
ACETATE--COA-LIGASE-RXN:acetate--CoA ligase | Acetate + CO-A + ATP -> ACETYL-COA + AMP + PPi + H+ | plastid | 6.2.1.1 | - | -
ACETATE--COA-LIGASE-RXN:acetate--CoA ligase | CO-A + Acetate + ATP -> ACETYL-COA + AMP + PPi + 0.74 H+ | peroxisome | 6.2.1.1 | - | -
RXN66-1:NIL | Ethanol + HYDROGEN-PEROXIDE -> 2 H2O + Acetaldehyde | cytoplasm | 1.11.1.6 | - | -
RXN66-3:NIL | H2O + Acetaldehyde + NAD -> NADH + Acetate + 2 H+ | cytoplasm | 1.2.1.3 | - | -